Pantothenate and CoA biosynthesis - Cutibacterium acnes 6609
KEGG pathway pcn00770
Organism: Cutibacterium acnes 6609 (Prokaryotes > Bacteria > Actinomycetota > Cutibacterium)
Derived from the reference map by orthology, which does not show that the pathway is active here.
Class: Metabolism > Metabolism of cofactors and vitamins

## Coenzyme A biosynthesis, pantothenate => CoA (module M00120, complete in this genome)
Step 1: Pantothenate => D-4'-Phosphopantothenate. ATP + Pantothenate <=> ADP + D-4'-Phosphopantothenate (R03018, EC 2.7.1.33). Catalysed by type I pantothenate kinase: TIB1ST10_09235.
Step 2: D-4'-Phosphopantothenate => (R)-4'-Phosphopantothenoyl-L-cysteine. CTP + D-4'-Phosphopantothenate + L-Cysteine <=> CMP + Diphosphate + (R)-4'-Phosphopantothenoyl-L-cysteine (R04231, EC 6.3.2.5). Catalysed by phosphopantothenoylcysteine decarboxylase / phosphopantothenate---cysteine ligase: TIB1ST10_06120.
Step 3: (R)-4'-Phosphopantothenoyl-L-cysteine => Pantetheine 4'-phosphate. (R)-4'-Phosphopantothenoyl-L-cysteine <=> Pantetheine 4'-phosphate + CO2 (R03269, EC 4.1.1.36). Catalysed by phosphopantothenoylcysteine decarboxylase / phosphopantothenate---cysteine ligase: TIB1ST10_06120.
Step 4: Pantetheine 4'-phosphate <=> Dephospho-CoA. ATP + Pantetheine 4'-phosphate <=> Diphosphate + Dephospho-CoA (R03035, EC 2.7.7.3). Catalysed by pantetheine-phosphate adenylyltransferase: TIB1ST10_07525.
Step 5: Dephospho-CoA => CoA. ATP + Dephospho-CoA <=> ADP + CoA (R00130, EC 2.7.1.24). Catalysed by dephospho-CoA kinase: TIB1ST10_04055.

## Further reactions
* 2-Dehydropantoate <=> (R)-Pantoate. (R)-Pantoate + NADP+ <=> 2-Dehydropantoate + NADPH + H+ (R02472, EC 1.1.1.169). Catalysed by 2-dehydropantoate 2-reductase: TIB1ST10_05065.
* L-Valine <=> 3-Methyl-2-oxobutanoic acid. L-Valine + 2-Oxoglutarate <=> 3-Methyl-2-oxobutanoic acid + L-Glutamate (R01214, EC 2.6.1.42). Catalysed by branched-chain amino acid aminotransferase: TIB1ST10_07045.
* CoA + Apo-[acyl-carrier protein] => Acyl-carrier protein + Adenosine 3',5'-bisphosphate. CoA + Apo-[acyl-carrier protein] <=> Adenosine 3',5'-bisphosphate + Acyl-carrier protein (R01625, EC 2.7.8.7, 2.7.8.-). Catalysed by holo-[acyl-carrier protein] synthase: acpS (TIB1ST10_09205); 4'-phosphopantetheinyl transferase: TIB1ST10_06645.
* Pyruvate => (S)-2-Acetolactate. (S)-2-Acetolactate + CO2 <=> 2 Pyruvate (R00226, EC 2.2.1.6). Catalysed by acetolactate synthase I/III small subunit: TIB1ST10_07070.
* (S)-2-Acetolactate => (R)-2,3-Dihydroxy-3-methylbutanoate. (R)-2,3-Dihydroxy-3-methylbutanoate + NADP+ <=> (S)-2-Acetolactate + NADPH + H+ (R04439, EC 1.1.1.86). Catalysed by ketol-acid reductoisomerase: TIB1ST10_07065.
* 3-Ureidopropionate => beta-Alanine. 3-Ureidopropionate + H2O <=> beta-Alanine + CO2 + Ammonia (R00905, EC 3.5.1.6). Catalysed by beta-ureidopropionase / N-carbamoyl-L-amino-acid hydrolase: TIB1ST10_11015.
* Pantetheine => Pantetheine 4'-phosphate. ATP + Pantetheine <=> ADP + Pantetheine 4'-phosphate (R02971, EC 2.7.1.33). Catalysed by type I pantothenate kinase: TIB1ST10_09235.
* N-((R)-Pantothenoyl)-L-cysteine => (R)-4'-Phosphopantothenoyl-L-cysteine. ATP + N-((R)-Pantothenoyl)-L-cysteine <=> ADP + (R)-4'-Phosphopantothenoyl-L-cysteine (R04391, EC 2.7.1.33). Catalysed by type I pantothenate kinase: TIB1ST10_09235.

## Modules complete in this genome
* Coenzyme A biosynthesis, pantothenate => CoA (M00120)
